Beta oxidation of unsaturated fatty acids (n-7) (mitochondrial) in Homo sapiens
Subsystem of ecModel_batch (SysBioChalmers/EnzymeConstrained_humanModels), a genome-scale metabolic model of Homo sapiens. It holds 36 reactions and 13 genes.

1. (arm)
   (13Z)-eicosenoyl-CoA + FAD → pmet_HMR_3240  (mitochondria)
   Genes: ACADVL or ACADM or ACAD9

2. (No1)
   6.825e-06 prot_P49748 [extracellular] + pmet_HMR_3240 [mitochondria] → FADH2 [mitochondria] + trans,cis-2,13-eicosadienoyl-CoA [mitochondria]
   Genes: ACADVL

3. (No1)
   H2O [mitochondria] + trans,cis-2,13-eicosadienoyl-CoA [mitochondria] + 4.9017e-08 prot_P30084 [extracellular] + 4.9017e-08 prot_P40939 [extracellular] + 4.9017e-08 prot_Q08426 [extracellular] → 3(S)-hydroxy-13-cis-eicosenoyl-CoA [mitochondria]
   Genes: HADHA and EHHADH and ECHS1

4. (No1)
   3(S)-hydroxy-13-cis-eicosenoyl-CoA [mitochondria] + NAD+ [mitochondria] + 1.5288e-07 prot_P40939 [extracellular] + 1.5288e-07 prot_Q16836 [extracellular] + 1.5288e-07 prot_Q99714 [extracellular] → 3-oxo-13-cis-eicosenoyl-CoA [mitochondria] + H+ [mitochondria] + NADH [mitochondria]
   Genes: HSD17B10 and HADHA and HADH

5. (No1)
   3-oxo-13-cis-eicosenoyl-CoA [mitochondria] + CoA [mitochondria] + 1.8769e-05 prot_P40939 [extracellular] + 1.8769e-05 prot_P42765 [extracellular] + 1.8769e-05 prot_P55084 [extracellular] → acetyl-CoA [mitochondria] + cis-vaccenoyl-CoA [mitochondria]
   Genes: HADHA and HADHB and ACAA2

6. (arm)
   cis-vaccenoyl-CoA + FAD → pmet_HMR_3244  (mitochondria)
   Genes: ACADVL or ACADM or ACAD9

7. (No1)
   6.825e-06 prot_P49748 [extracellular] + pmet_HMR_3244 [mitochondria] → FADH2 [mitochondria] + trans,cis-octadeca-2,11-dienoyl-CoA [mitochondria]
   Genes: ACADVL

8. (No1)
   H2O [mitochondria] + trans,cis-octadeca-2,11-dienoyl-CoA [mitochondria] + 4.9017e-08 prot_P30084 [extracellular] + 4.9017e-08 prot_P40939 [extracellular] + 4.9017e-08 prot_Q08426 [extracellular] → (S)-3-hydroxy-11-cis-octadecenoyl-CoA [mitochondria]
   Genes: HADHA and EHHADH and ECHS1

9. (No1)
   (S)-3-hydroxy-11-cis-octadecenoyl-CoA [mitochondria] + NAD+ [mitochondria] + 1.5288e-07 prot_P40939 [extracellular] + 1.5288e-07 prot_Q16836 [extracellular] + 1.5288e-07 prot_Q99714 [extracellular] → 3-oxo-11-cis-octadecenoyl-CoA [mitochondria] + H+ [mitochondria] + NADH [mitochondria]
   Genes: HSD17B10 and HADHA and HADH

10. (No1)
   3-oxo-11-cis-octadecenoyl-CoA [mitochondria] + CoA [mitochondria] + 1.8769e-05 prot_P40939 [extracellular] + 1.8769e-05 prot_P42765 [extracellular] + 1.8769e-05 prot_P55084 [extracellular] → acetyl-CoA [mitochondria] + palmitoleoyl-CoA [mitochondria]
   Genes: HADHA and HADHB and ACAA2

11. (arm)
   FAD + palmitoleoyl-CoA → pmet_HMR_3250  (mitochondria)
   Genes: ACADVL or ACADM or ACAD9

12. (No1)
   6.825e-06 prot_P49748 [extracellular] + pmet_HMR_3250 [mitochondria] → FADH2 [mitochondria] + trans,cis-hexadeca-2,9-dienoyl-CoA [mitochondria]
   Genes: ACADVL

13. (No1)
   H2O [mitochondria] + trans,cis-hexadeca-2,9-dienoyl-CoA [mitochondria] + 4.9017e-08 prot_P30084 [extracellular] + 4.9017e-08 prot_P40939 [extracellular] + 4.9017e-08 prot_Q08426 [extracellular] → (S)-3-hydroxypalmitoleoyl-CoA [mitochondria]
   Genes: HADHA and EHHADH and ECHS1

14. (No1)
   (S)-3-hydroxypalmitoleoyl-CoA [mitochondria] + NAD+ [mitochondria] + 1.5288e-07 prot_P40939 [extracellular] + 1.5288e-07 prot_Q16836 [extracellular] + 1.5288e-07 prot_Q99714 [extracellular] → 3-oxopalmitoleoyl-CoA [mitochondria] + H+ [mitochondria] + NADH [mitochondria]
   Genes: HSD17B10 and HADHA and HADH

15. (No1)
   3-oxopalmitoleoyl-CoA [mitochondria] + CoA [mitochondria] + 1.8769e-05 prot_P40939 [extracellular] + 1.8769e-05 prot_P42765 [extracellular] + 1.8769e-05 prot_P55084 [extracellular] → (7Z)-tetradecenoyl-CoA [mitochondria] + acetyl-CoA [mitochondria]
   Genes: HADHA and HADHB and ACAA2

16. (arm)
   (7Z)-tetradecenoyl-CoA + FAD → pmet_HMR_3258  (mitochondria)
   Genes: ACADVL or ACADM or ACAD9

17. (No1)
   6.825e-06 prot_P49748 [extracellular] + pmet_HMR_3258 [mitochondria] → FADH2 [mitochondria] + trans,cis-myristo-2,7-dienoyl-CoA [mitochondria]
   Genes: ACADVL

18. (No1)
   H2O [mitochondria] + trans,cis-myristo-2,7-dienoyl-CoA [mitochondria] + 4.9017e-08 prot_P30084 [extracellular] + 4.9017e-08 prot_P40939 [extracellular] + 4.9017e-08 prot_Q08426 [extracellular] → cis-(3S)-hydroxytetradec-7-enoyl-CoA [mitochondria]
   Genes: HADHA and EHHADH and ECHS1

19. (No1)
   cis-(3S)-hydroxytetradec-7-enoyl-CoA [mitochondria] + NAD+ [mitochondria] + 1.5288e-07 prot_P40939 [extracellular] + 1.5288e-07 prot_Q16836 [extracellular] + 1.5288e-07 prot_Q99714 [extracellular] → 3-oxomyrist-7-enoyl-CoA [mitochondria] + H+ [mitochondria] + NADH [mitochondria]
   Genes: HSD17B10 and HADHA and HADH

20. (No1)
   3-oxomyrist-7-enoyl-CoA [mitochondria] + CoA [mitochondria] + 1.8769e-05 prot_P40939 [extracellular] + 1.8769e-05 prot_P42765 [extracellular] + 1.8769e-05 prot_P55084 [extracellular] → (5Z)-dodecenoyl-CoA [mitochondria] + acetyl-CoA [mitochondria]
   Genes: HADHA and HADHB and ACAA2

21. (reversible) (arm)
   (5Z)-dodecenoyl-CoA → pmet_HMR_3272_REV  (mitochondria)
   Genes: ECH1 or ECI1 or ECI2

22. (reversible) (No1)
   5.6805e-08 prot_Q13011 [extracellular] + pmet_HMR_3272_REV [mitochondria] → (2E)-dodecenoyl-CoA [mitochondria]
   Genes: ECH1

23. (arm)
   (2E)-dodecenoyl-CoA → pmet_HMR_3272  (mitochondria)
   Genes: ECH1 or ECI1 or ECI2

24. (No1)
   pmet_HMR_3272 [mitochondria] + 5.6805e-08 prot_Q13011 [extracellular] → (5Z)-dodecenoyl-CoA [mitochondria]
   Genes: ECH1

25. (No2)
   1.0175e-05 prot_P42126 [extracellular] + pmet_HMR_3272 [mitochondria] → (5Z)-dodecenoyl-CoA [mitochondria]
   Genes: ECI1

26. (No3)
   1.0175e-05 prot_O75521 [extracellular] + pmet_HMR_3272 [mitochondria] → (5Z)-dodecenoyl-CoA [mitochondria]
   Genes: ECI2

27. (reversible) (No2)
   1.0175e-05 prot_P42126 [extracellular] + pmet_HMR_3272_REV [mitochondria] → (2E)-dodecenoyl-CoA [mitochondria]
   Genes: ECI1

28. (reversible) (No3)
   1.0175e-05 prot_O75521 [extracellular] + pmet_HMR_3272_REV [mitochondria] → (2E)-dodecenoyl-CoA [mitochondria]
   Genes: ECI2

29. (No2)
   1.4468e-05 prot_P11310 [extracellular] + pmet_HMR_3258 [mitochondria] → FADH2 [mitochondria] + trans,cis-myristo-2,7-dienoyl-CoA [mitochondria]
   Genes: ACADM

30. (No3)
   2.8637e-08 prot_Q9H845 [extracellular] + pmet_HMR_3258 [mitochondria] → FADH2 [mitochondria] + trans,cis-myristo-2,7-dienoyl-CoA [mitochondria]
   Genes: ACAD9

31. (No2)
   1.4468e-05 prot_P11310 [extracellular] + pmet_HMR_3250 [mitochondria] → FADH2 [mitochondria] + trans,cis-hexadeca-2,9-dienoyl-CoA [mitochondria]
   Genes: ACADM

32. (No3)
   2.8637e-08 prot_Q9H845 [extracellular] + pmet_HMR_3250 [mitochondria] → FADH2 [mitochondria] + trans,cis-hexadeca-2,9-dienoyl-CoA [mitochondria]
   Genes: ACAD9

33. (No2)
   1.4468e-05 prot_P11310 [extracellular] + pmet_HMR_3244 [mitochondria] → FADH2 [mitochondria] + trans,cis-octadeca-2,11-dienoyl-CoA [mitochondria]
   Genes: ACADM

34. (No3)
   2.8637e-08 prot_Q9H845 [extracellular] + pmet_HMR_3244 [mitochondria] → FADH2 [mitochondria] + trans,cis-octadeca-2,11-dienoyl-CoA [mitochondria]
   Genes: ACAD9

35. (No2)
   1.4468e-05 prot_P11310 [extracellular] + pmet_HMR_3240 [mitochondria] → FADH2 [mitochondria] + trans,cis-2,13-eicosadienoyl-CoA [mitochondria]
   Genes: ACADM

36. (No3)
   2.8637e-08 prot_Q9H845 [extracellular] + pmet_HMR_3240 [mitochondria] → FADH2 [mitochondria] + trans,cis-2,13-eicosadienoyl-CoA [mitochondria]
   Genes: ACAD9